61646.0 (lanl/friendlyNets): Vitamin B6 metabolism
Organism: Lelliottia amnigena
13 reactions and 14 genes.
The model file names no subsystems; reactions are grouped by the subsystem or pathway that their identifiers have in BiGG, VMH, KEGG or MetaCyc, so a group may be only a fragment of its pathway.

- 1-deoxy-D-xylulose5-phosphate + 3-Amino-2-oxopropyl phosphate => Pyridoxine phosphate + 2 H2O + Phosphate + H+ in the cytosol. pyridoxine 5'-phosphate synthase (EC 2.6.99.2), encoded by QXZ20901.1.
- O2 + Pyridoxine phosphate => Pyridoxal phosphate + H2O2 in the cytosol. Pyridoxine 5-phosphate:oxygen oxidoreductase (deaminating) (EC 1.4.3.5), encoded by QXZ18097.1.
- H2O + Pyridoxal phosphate => Phosphate + Pyridoxal in the cytosol. pyridoxal-5'-phosphate phosphohydrolase (EC 3.1.3.74), encoded by QXZ18968.1 or QXZ18752.1 or QXZ20044.1 or QXZ19822.1.
- Pyridoxol + NADP <=> Pyridoxal + NADPH + H+ in the cytosol. Pyridoxine:NADP+ 4-oxidoreductase (EC 1.1.1.65), encoded by QXZ18040.1.
- ATP + Pyridoxal => ADP + Pyridoxal phosphate + H+ in the cytosol. ATP:pyridoxal 5'-phosphotransferase (EC 2.7.1.35), encoded by QXZ20999.1 or QXZ18095.1.
- D-Erythrose4-phosphate + H2O + NAD => 4-Phosphoerythronate + NADH + 2 H+ in the cytosol. D-erythrose 4-phosphate:NAD+ oxidoreductase (EC 1.2.1.72), encoded by QXZ20622.1.
- NAD + 4-Phosphoerythronate <=> 2-Oxo-3-hydroxy-4-phosphobutanoate + NADH + H+ in the cytosol. 4-phospho-D-erythronate:NAD+ 2-oxidoreductase (EC 1.1.1.290), encoded by QXZ21042.1.
- 2-Oxoglutarate + 4-(Phosphonooxy)-threonine <=> L-Glutamate + 2-Oxo-3-hydroxy-4-phosphobutanoate in the cytosol. O-Phospho-4-hydroxy-L-threonine:2-oxoglutarate aminotransferase (EC 2.6.1.52), encoded by QXZ18535.1.
- 4-(Phosphonooxy)-threonine + NAD <=> 2-Amino-3-oxo-4-phosphonooxybutyrate + NADH + H+ in the cytosol. NAD-dependent threonine 4-phosphate dehydrogenase (EC 1.1.1.262), encoded by QXZ19288.1.
- H2O + 4-(Phosphonooxy)-threonine => 4-Hydroxy-L-threonine + Phosphate in the cytosol. O-Phospho-4-hydroxy-L-threonine phospho-lyase (adding water) (EC 4.2.3.1), encoded by QXZ19323.1.
- ATP + Pyridoxol => ADP + H+ + Pyridoxine phosphate in the cytosol. ATP:pyridoxine 5'-phosphotransferase (EC 2.7.1.-, 2.7.1.35), encoded by QXZ20999.1 or QXZ18095.1.
- PM + ATP => ADP + H+ + Pyridoxamine phosphate in the cytosol. ATP:pyridoxal 5'-phosphotransferase (EC 2.7.1.35), encoded by QXZ20999.1 or QXZ18095.1.
- Pyridoxamine phosphate + H2O + O2 => Pyridoxal phosphate + NH3 + H2O2 in the cytosol. Pyridoxamine-5'-phosphate:oxygen oxidoreductase (deaminating) (EC 1.4.3.5), encoded by QXZ18097.1.